AGORA2 Collinsella sp 4 8 47FAA: genome-scale metabolic model of Collinsella sp 4 8 47FAA (version 2.01)
AGORA2 reconstructs the metabolism of human-associated microbes: drafts from KBase/ModelSEED refined with the DEMETER pipeline (Heinken et al. 2023, PMID 36658342).

The model has 850 reactions, 824 metabolites and 528 genes. Metabolites by compartment: cytosol 729, extracellular space 95.

Subsystems (reactions, genes):
- Exchange/demand reaction: 106, 105
- Transport, extracellular: 101, 82
- Glycerophospholipid metabolism: 98, 14
- Fatty acid synthesis: 85, 7
- Nucleotide interconversion: 40, 18
- Cell wall biosynthesis: 38, 22
- Glycolysis/gluconeogenesis: 29, 25
- Folate metabolism: 20, 11
- Vitamin B12 metabolism: 18, 10
- Peptide metabolism: 18, 5
- Arginine and proline metabolism: 14, 19
- Pyruvate metabolism: 14, 17
- NAD metabolism: 14, 9
- Ubiquinone and other terpenoid-quinone biosynthesis: 13, 0
- Terpenoid backbone biosynthesis: 13, 7
- Aminosugar metabolism: 12, 11
- Methionine and cysteine metabolism: 12, 13
- Starch and sucrose metabolism: 12, 11
- Purine synthesis: 11, 9
- Histidine metabolism: 11, 12
- Pentose phosphate pathway: 11, 11
- Glycine, serine, alanine, and threonine metabolism: 10, 10
- Phenylalanine metabolism: 10, 12
- Purine catabolism: 9, 6
- Pyrimidine synthesis: 9, 13
- CoA synthesis: 8, 7
- Thiamine metabolism: 8, 7
- Valine, leucine, and isoleucine metabolism: 8, 3
- Vitamin B6 metabolism: 7, 6
- Galactose metabolism: 7, 11
- Urea cycle: 6, 7
- Alanine and aspartate metabolism: 6, 10
- Citric acid cycle: 6, 3
- Reactions with no subsystem: 5, 10
- Pyrimidine catabolism: 5, 4
- Glutamate metabolism: 5, 9
- Nucleotide salvage pathway: 4, 4
- Fructose and mannose metabolism: 4, 4
- Glyoxylate and dicarboxylate metabolism: 4, 6
- Beta-alanine metabolism: 3, 2
- Lysine metabolism: 3, 3
- Cholesterol metabolism: 3, 1
- Vitamin B2 metabolism: 3, 2
- Propanoate metabolism: 3, 5
- Tyrosine metabolism: 3, 8
- Fatty acid oxidation: 2, 3
- Glutathione metabolism: 2, 5
- Nucleotide sugar metabolism: 2, 5
- Biotin metabolism: 1, 2
- Benzoate degradation: 1, 1
- Heme synthesis: 1, 1
- Pentose and glucuronate interconversions: 1, 1
- tRNA Charging: 1, 1
- Tetrahydrobiopterin metabolism: 1, 1
- Miscellaneous: 1, 0
- Butanoate metabolism: 1, 1
- Oxidative phosphorylation: 1, 1
- Plant polysaccharide degradation: 1, 3
- Selenoamino acid metabolism: 1, 1
- Lipopolysaccharide biosynthesis: 1, 2
- ROS detoxification: 1, 1
- Sulfur metabolism: 1, 1
- Unassigned: 1, 1